Glycerolipid metabolism in an organism or community that the file does not name
Subsystem of HOT1A3_2OrMore_nogap_model_SEED_model (wosnat/HOT1A3-model), a genome-scale metabolic model of an organism or community that the file does not name. It holds 5 reactions and 7 genes.
The model file names no subsystems; reactions are grouped by the subsystem or pathway that their identifiers have in BiGG, VMH, KEGG or MetaCyc, so a group may be only a fragment of its pathway.

reaction | equation | compartment | EC | gene rule | PMID
rxn00615_c0: ATP:glycerol 3-phosphotransferase | ATP + Glycerol -> ADP + H+ + Glycerol-3-phosphate | cytosol_0 | 2.7.1.30 | ACZ81_RS01015 | -
rxn05901_c0: acyl-CoA:sn-glycerol-3-phosphate 1-O-acyltransferase | H+ + Glycerol-3-phosphate + Acyl-CoA -> CoA + 1-Acyl-sn-glycerol 3-phosphate | cytosol_0 | 2.3.1.15 | ACZ81_RS19590 or ACZ81_RS03290 | -
rxn00763_c0: Glycerol:NAD+ oxidoreductase | NAD + Glycerol <-> NADH + H+ + D-Glyceraldehyde | cytosol_0 | 1.1.1.-, 1.1.1.1, 1.1.1.21 | ACZ81_RS15785 or ACZ81_RS02770 | -
rxn01286_c0: D-Glyceraldehyde:NAD+ oxidoreductase | H2O + NAD + D-Glyceraldehyde -> NADH + 2 H+ + Glycerate | cytosol_0 | 1.2.1.3 | ACZ81_RS02375 | -
rxn11609_c0: Digalactosyl-diacylglycerol galactohydrolase | H2O + DGDG <-> Galactose + MGDG | cytosol_0 | 3.2.1.22 | ACZ81_RS01000 | -